bile acid 7alpha-dehydroxylation in an organism or community that the file does not name
Subsystem of GCA_900447045.1 (dienerlab/2026_strain_course), a genome-scale metabolic model of an organism or community that the file does not name. It holds 4 reactions and 3 genes.

- NAD + 3-dehydrocholoyl-CoA -> H+ + NADH + 3-dehydro-delta4-choloyl-CoA in the cytosol. BAI3OXO-OXRED-RXN (EC 1.3.1.115), encoded by UAWH01000014_1_418 or UAWH01000014_1_960.
- NAD + 3-dehydrochenodeoxycholoyl-CoA <-> H+ + NADH + 7alpha-hydroxy-3-oxochol-4-en-24-oyl-CoA in the cytosol. 3-oxocholoyl-CoA 4-desaturase (EC 1.3.1.115), encoded by UAWH01000014_1_418 or UAWH01000014_1_960.
- H+ + NADH + 12-alpha-hydroxy-3 oxochol-4-enoate -> NAD + (5beta,12alpha)-12-hydroxy-3-oxocholan-24-oate in the cytosol. rxn43871_c0 (EC 1.3.1.114), encoded by UAWH01000019_1_65.
- H+ + NADH + 3-oxochol-4-en-24-oate-c0 -> NAD + 3-Oxo-5beta-cholanate in the cytosol. 3-dehydro-bile acid Δ4,6-reductase (EC 1.3.1.114), encoded by UAWH01000019_1_65.